One subsystem of AAA041L13 (joshamilton/Hamilton_acI_2017), a genome-scale metabolic model of an organism or community that the file does not name: 12 reactions and 12 genes.
The model file names no subsystems; reactions are grouped by the subsystem or pathway that their identifiers have in BiGG, VMH, KEGG or MetaCyc, so a group may be only a fragment of its pathway.

1. L-Proline:NAD+ 5-oxidoreductase, EC 1.5.1.2
   L-Proline <-> 1-Pyrroline-5-carboxylate  (cytosol)
   Genes: AAA041L13_CDS_2746

2. L-Proline:NADP+ 5-oxidoreductase, EC 1.5.1.2
   L-Proline <-> 1-Pyrroline-5-carboxylate  (cytosol)
   Genes: AAA041L13_CDS_2746

3. N2-Acetyl-L-ornithine:2-oxoglutarate aminotransferase, EC 2.6.1.11
   N-Acetylornithine <-> 2-Acetamido-5-oxopentanoate  (cytosol)
   Genes: AAA041L13_CDS_2071

4. ATP:L-glutamate 5-phosphotransferase, EC 2.7.2.11
   L-Glutamate <-> L-Glutamyl 5-phosphate  (cytosol)
   Genes: AAA041L13_CDS_1721

5. L-Glutamate-5-semialdehyde:NADP+ 5-oxidoreductase (phosphorylationg), EC 1.2.1.41
   L-Glutamyl 5-phosphate -> L-Glutamate5-semialdehyde  (cytosol)
   Genes: AAA041L13_CDS_2672

6. 4-Aminobutyraldehyde:NAD+ oxidoreductase, EC 1.2.1.3
   4-Aminobutanal -> GABA  (cytosol)
   Genes: AAA041L13_CDS_1629 or AAA041L13_CDS_1628

7. Acetyl-CoA:L-glutamate N-acetyltransferase, EC 2.3.1.1
   L-Glutamate -> N-Acetyl-L-glutamate  (cytosol)
   Genes: AAA041L13_CDS_2073 or AAA041L13_CDS_2282

8. N2-Acetyl-L-ornithine:L-glutamate N-acetyltransferase, EC 2.3.1.35
   L-Glutamate + N-Acetylornithine <-> Ornithine + N-Acetyl-L-glutamate  (cytosol)
   Genes: AAA041L13_CDS_2073

9. Carbamoyl-phosphate:L-ornithine carbamoyltransferase, EC 2.1.3.3
   Ornithine + Carbamoylphosphate -> Citrulline  (cytosol)
   Genes: AAA041L13_CDS_2458

10. ATP:N-acetyl-L-glutamate 5-phosphotransferase, EC 2.7.2.8
   N-Acetyl-L-glutamate <-> n-acetylglutamyl-phosphate  (cytosol)
   Genes: AAA041L13_CDS_2072

11. N-Acetyl-L-glutamate-5-semialdehyde:NADP+ 5-oxidoreductase, EC 1.2.1.38
   n-acetylglutamyl-phosphate -> 2-Acetamido-5-oxopentanoate  (cytosol)
   Genes: AAA041L13_CDS_2074

12. 4-aminobutanal:NAD+ 1-oxidoreductase, EC 1.2.1.-, 1.2.1.19, 1.2.1.3
   4-Aminobutanal -> GABA  (cytosol)
   Genes: AAA041L13_CDS_2363 or (AAA041L13_CDS_1629 or AAA041L13_CDS_1628)

Genes: AAA041L13_CDS_2746, AAA041L13_CDS_2071, AAA041L13_CDS_2672, AAA041L13_CDS_1721, AAA041L13_CDS_1629, AAA041L13_CDS_1628, AAA041L13_CDS_2073, AAA041L13_CDS_2282, AAA041L13_CDS_2074, AAA041L13_CDS_2363, AAA041L13_CDS_2458, AAA041L13_CDS_2072

Subsystem: Arginine and proline metabolism